One subsystem of Kiwi (AsaLap/PlantGEMs), a genome-scale metabolic model of an organism or community that the file does not name: 14 reactions and 45 genes.

1. shikimate kinase, putative, EC 2.7.1.71
   Shikimate + ATP_c -> Shikimate 3-phosphate + ADP_c  (cytosol)
   Genes: PSS30271

2. 3-phosphoshikimate 1-carboxyvinyltransferase, putative / 5-enolpyruvylshikimate-3-phosphate, putative / EPSP synthase, putative, EC 2.5.1.19
   Phosphoenolpyruvate_c + Shikimate 3-phosphate <-> Orthophosphate_c + 5-O-(1-Carboxyvinyl)-3-phosphoshikimate  (cytosol)
   Genes: PSS11823 or PSS26364 or PSS21577 or PSS24153 or PSS11823 or PSS26364 or PSS21577 or PSS24153

3. chorismate synthase, putative / 5-enolpyruvylshikimate-3-phosphate phospholyase, putative, EC 4.2.3.5
   5-O-(1-Carboxyvinyl)-3-phosphoshikimate -> Chorismate + Orthophosphate_c  (cytosol)
   Genes: PSR93009 or PSR98902

4. anthranilate synthase beta subunit, putative, EC 4.1.3.27
   Chorismate + NH3_c -> Anthranilate + Pyruvate_c + H2O_c  (cytosol)
   Genes: PSR91012 or PSR91012 or PSR91012 or PSS09481 or PSR93191 or PSS34483 or PSR93191 or PSS09481 or PSS34483 or PSR93191 or PSS09481 or PSS34483 or PSR91012

5. anthranilate phosphoribosyltransferase, EC 2.4.2.18
   N-(5-Phospho-D-ribosyl)anthranilate + Pyrophosphate_c <-> Anthranilate + 5-Phospho-alpha-D-ribose 1-diphosphate  (cytosol)
   Genes: PSR89573 or PSS07770 or PSR87567

6. 2-dehydro-3-deoxyphosphoheptonate aldolase, putative / 3-deoxy-D-arabino-heptulosonate 7-phosphate synthase, putative / DAHP synthetase, putative, EC 2.5.1.54
   D-Erythrose 4-phosphate + Phosphoenolpyruvate_c + H2O_c -> 2-Dehydro-3-deoxy-D-arabino-heptonate 7-phosphate + Orthophosphate_c  (cytosol)
   Genes: PSS19571 or PSS31623 or PSS17389 or PSS26200 or PSR99867 or PSS31623 or PSS19571 or PSS17389 or PSS26200

7. 3-dehydroquinate synthase, putative, EC 4.2.3.4
   2-Dehydro-3-deoxy-D-arabino-heptonate 7-phosphate -> 3-Dehydroquinate + Orthophosphate_c  (cytosol)
   Genes: PSS36565

8. tryptophan synthase, alpha subunit, putative, EC 4.2.1.20
   Indoleglycerol phosphate + L-Serine_c <-> L-Tryptophan + (2R)-2-Hydroxy-3-(phosphonooxy)-propanal_c + H2O_c  (cytosol)
   Genes: PSR86101 or PSS06342 or PSR86101 or PSS06342 or PSR95624 or PSS16276 or PSS10352 or PSS35059 or PSR95624 or PSS16276 or PSS10352

9. anthranilate synthase beta subunit, putative, EC 4.1.3.27
   Chorismate + L-Glutamine_c -> Anthranilate + Pyruvate_c + L-Glutamate_c  (cytosol)
   Genes: PSR91012 or PSR91012 or PSR91012 or PSS09481 or PSR93191 or PSS34483 or PSR93191 or PSS09481 or PSS34483 or PSR93191 or PSS09481 or PSS34483 or PSR91012

10. chorismate mutase, putative, EC 5.4.99.5
   Chorismate <-> Prephenate  (cytosol)
   Genes: PSS13478 or PSS33667 or PSS30478 or PSS30478 or PSS33667 or PSS13478 or PSR91873

11. tRNA synthetase class I (W and Y) family protein, EC 6.1.1.1
   L-Tyrosine + tRNA(Tyr)_c + ATP_c -> L-Tyrosyl-tRNA(Tyr)_c + AMP_c + Pyrophosphate_c  (cytosol)
   Genes: PSR96476 or PSR84634 or PSR96477 or PSS18264

12. indole-3-glycerol phosphate synthase (IGPS), EC 4.1.1.48
   1-(2-Carboxyphenylamino)-1'-deoxy-D-ribulose 5'-phosphate -> Indoleglycerol phosphate + CO2_c + H2O_c  (cytosol)
   Genes: PSR96438 or PSR96465 or PSR96438 or PSR96465

13. tRNA synthetase beta subunit family protein, EC 6.1.1.20
   tRNA(Phe)_c + ATP_c + L-Phenylalanine -> L-Phenylalanyl-tRNA(Phe)_c + AMP_c + Pyrophosphate_c  (cytosol)
   Genes: PSR96575 or PSR95740 or PSS26716 or PSS11088 or PSS26045 or PSS29429

14. EMB3004,MEE32 (EMBRYO DEFECTIVE 3004), 3-dehydroquinate dehydratase, NADP binding , binding , catalytic, shikimate 5-dehydrogenase, EC 1.1.1.25, 4.2.1.10
   Shikimate + NADP+ <-> 3-Dehydroshikimate + NADPH + H+_c  (cytosol)
   Genes: PSR85165 or PSS01476 or PSS10173

Genes: PSR91012, PSS09481, PSR93191, PSS34483, PSR89573, PSS07770, PSR87567, PSR93009, PSR98902, PSS13478, PSS33667, PSS30478, PSR91873, PSS19571, PSS31623, PSS17389, PSS26200, PSR99867, PSS30271, PSR86101, PSS06342, PSR95624, PSS16276, PSS10352, PSS35059, PSR96476, PSR84634, PSR96477, PSS18264, PSS36565, PSS11823, PSS26364, PSS21577, PSS24153, PSR96438, PSR96465, PSR96575, PSR95740, PSS26716, PSS11088, PSS26045, PSS29429, PSR85165, PSS01476, PSS10173

Subsystem: Phenylalanine, tyrosine and tryptophan biosynthesis